De Novo Triacylglycerol Biosynthesis TG(20:0/20:4(8Z,11Z,14Z,17Z)/20:0) (PW135484)

Organism: Mus musculus
Category: Metabolic
Propagated by homology from PW020261

Reactions among these elements:
1. Dihydroxyacetone phosphate + NADH => Glycerol 3-phosphate + NAD; catalyst: Glycerol-3-phosphate dehydrogenase [NAD(+)], cytoplasmic (Gpd1)
2. Eicosanoyl-CoA + Glycerol 3-phosphate => Coenzyme A + LysoPA(20:0/0:0); catalyst: Glycerol-3-phosphate acyltransferase (Gpam)
3. LysoPA(20:0/0:0) + Eicosatetraenoyl-CoA => Coenzyme A + PA(20:0/20:4(8Z,11Z,14Z,17Z)); catalyst: 1-Acyl-sn-glycerol-3-phosphate acyltransferase (Agpat2)
4. PA(20:0/20:4(8Z,11Z,14Z,17Z)) + Water => DG(20:0/20:4(8Z,11Z,14Z,17Z)/0:0) + Phosphate; catalyst: Phosphatidate phosphatase (Lpin1)
5. DG(20:0/20:4(8Z,11Z,14Z,17Z)/0:0) + Eicosanoyl-CoA => TG(20:0/20:4(8Z,11Z,14Z,17Z)/20:0) + Coenzyme A; catalyst: Diacylglycerol O-acyltransferase

Proteins:
Glycerol-3-phosphate dehydrogenase [NAD(+)], cytoplasmic (Gpd1, P13707)

Metabolites:
Coenzyme A; DG(20:0/20:4(8Z,11Z,14Z,17Z)/0:0); Dihydroxyacetone phosphate; Eicosanoyl-CoA; Eicosatetraenoyl-CoA; Glycerol 3-phosphate; Hydrogen Ion; LysoPA(20:0/0:0); NAD; NADH; PA(20:0/20:4(8Z,11Z,14Z,17Z)); Phosphate; TG(20:0/20:4(8Z,11Z,14Z,17Z)/20:0); Water

Description:
A triglyceride (TG, triacylglycerol, TAG, or triacylglyceride) is an ester derived from glycerol and three fatty acids. Triglycerides are the main constituents of body fat in humans and other animals, as well as vegetable fat. They are also present in the blood to enable the bidirectional transference of adipose fat and blood glucose from the liver, and are a major component of human skin oils. (Wikipedia) De novo biosynthesis of triglycerides is also known as the phosphatidic acid pathway, and it is mainly associated with the liver and adipose tissue. All membrane-localized enzymes are coloured dark green in the image. First, dihydroxyacetone phosphate (or glycerone phosphate) from glycolysis is used by the cytosolic enzyme glycerol-3-phosphate dehydrogenase [NAD(+)] to synthesize sn-glycerol 3-phosphate. Second, the mitochondrial outer membrane enzyme glycerol-3-phosphate acyltransferase esterifies an acyl-group to the sn-1 position of sn-glycerol 3-phosphate to form 1-acyl-sn-glycerol 3-phosphate (lysophosphatidic acid or LPA). The next three steps are localized to the endoplasmic reticulum membrane. The enzyme 1-acyl-sn-glycerol-3-phosphate acyltransferase converts LPA into phosphatidic acid (1,2-diacyl-sn-glycerol 3-phosphate) by esterifying an acyl-group to the sn-2 position of the glycerol backbone. Next, magnesium-dependent phosphatidate phosphatase catalyzes the conversion of phosphatidic acid into diacylglycerol. Last, the enzyme diacylglycerol O-acyltransferase synthesizes triacylglycerol from diacylglycerol and a fatty acyl-CoA.